Folate biosynthesis in Saccharomyces cerevisiae S288C
Subsystem of The Consensus Genome-Scale Metabolic Model of Yeast (hongzhonglu/digital_cell_course), a genome-scale metabolic model of Saccharomyces cerevisiae S288C. It holds 10 reactions and 7 genes.

1. 4-amino-4-deoxychorismate synthase, EC 2.6.1.85
   chorismate + L-glutamine → 4-amino-4-deoxychorismate + L-glutamate  (cytoplasm)
   Genes: ABZ1 [YNR033W]

2. 4-aminobenzoate synthase, EC 4.1.3.38
   4-amino-4-deoxychorismate → 4-aminobenzoate + H+ + pyruvate  (cytoplasm)
   Genes: ABZ2 [YMR289W]

3. dihydrofolate synthase, EC 6.3.2.12
   7,8-dihydropteroate + ATP + L-glutamate → ADP + dihydrofolic acid + H+ + phosphate  (cytoplasm)
   Genes: FOL3 [YMR113W]
   Evidence: PMID 11731153
   Note: MetaNetX ID curated (PR #220)

4. dihydrofolate reductase, EC 1.5.1.3
   dihydrofolic acid + H+ + NADPH → NADP(+) + THF  (cytoplasm)
   Genes: DFR1 [YOR236W]

5. dihydrofolate reductase, EC 1.5.1.3
   dihydrofolic acid + H+ + NADPH → NADP(+) + THF  (mitochondrion)
   Genes: DFR1 [YOR236W]

6. dihydroneopterin aldolase, EC 2.5.1.15, 2.7.6.3, 4.1.2.25
   7,8-dihydroneopterin → 2-amino-6-(hydroxymethyl)-7,8-dihydropteridin-4-ol + glycolaldehyde  (mitochondrion)
   Genes: FOL1 [YNL256W]

7. dihydropteroate synthase, EC 2.5.1.15, 2.7.6.3, 4.1.2.25
   2-amino-6-(hydroxymethyl)-7,8-dihydropteridin-4-ol + 4-aminobenzoate → 7,8-dihydropteroate + H2O  (mitochondrion)
   Genes: FOL1 [YNL256W]
   Note: MetaNetX ID curated (PR #220)

8. GTP cyclohydrolase I, EC 3.5.4.16
   GTP + H2O → 7,8-dihydroneopterin 3'-triphosphate + formate + H+  (cytoplasm)
   Genes: FOL2 [YGR267C]

9. dihydroneopterin triphosphate pyrophosphatase
   7,8-dihydroneopterin 3'-triphosphate + H2O → 7,8-dihydroneopterin 3'-phosphate + diphosphate + H+  (cytoplasm)

10. dihydroneopterin monophosphate dephosphorylase, EC 3.6.-.-
   7,8-dihydroneopterin 3'-phosphate + H2O → 7,8-dihydroneopterin + phosphate  (cytoplasm)
   Genes: GET3 [YDL100C]
   Note: MetaNetX ID curated (PR #220)

Genes: ABZ1, ABZ2, DFR1, FOL3, FOL1, GET3, FOL2